One subsystem of new_model_v3 (LewisLabUCSD/celegans_reconciliation), a genome-scale metabolic model of an organism or community that the file does not name: 7 reactions and 5 genes.

1. cobalamin transport into cytosol
   ATP [cytosol] + H2O [cytosol] + Cob(I)alamin [extracellular space] => ADP [cytosol] + H+ [cytosol] + Phosphate [cytosol] + Cob(I)alamin [cytosol]
   Genes: TBD

2. cobalamin transport into mitochondria
   Cob(I)alamin [cytosol] <=> Cob(I)alamin [mitochondrion]
   Genes: ND

3. ATP:cob(I)alamin Co-beta-adenosyltransferase
   H+ + ATP + Cob(I)alamin <=> Adenosylcobalamin + Inorganic triphosphate  (mitochondrion)
   Genes: C26E6.11 or Y76A2B.5

4. vitamin B12 demand (adocbl form)
   Adenosylcobalamin =>  (mitochondrion)
   Genes: NA

5. adenosylcobalamin transport into mitochondria
   Adenosylcobalamin [cytosol] <=> Adenosylcobalamin [mitochondrion]
   Genes: ND

6. vitamin B12 demand (cbl1 form)
   Cob(I)alamin =>  (mitochondrion)
   Genes: NA

7. adenosylcobalamin transport into cytosol
   ATP [cytosol] + H2O [cytosol] + Adenosylcobalamin [extracellular space] => ADP [cytosol] + H+ [cytosol] + Phosphate [cytosol] + Adenosylcobalamin [cytosol]
   Genes: ND

Genes: C26E6.11, Y76A2B.5, NA, TBD, ND

Subsystem: Vitamin B12 metabolism